One subsystem of Lactobacillus_reuteri_MM4_1A_ (opencobra/cobratoolbox), a genome-scale metabolic model of Limosilactobacillus reuteri MM4-1A: 7 reactions and 13 genes.

reaction | equation | compartment | EC | gene rule | PMID
ATP synthase (four protons for one ATP) | 4 H+ [extracellular space] + phosphate [cytosol] + ADP [cytosol] → H2O [cytosol] + 3 H+ [cytosol] + ATP [cytosol] | several | - | 548485.3.peg.638 and 548485.3.peg.639 and 548485.3.peg.640 and 548485.3.peg.641 and 548485.3.peg.642 and 548485.3.peg.643 and 548485.3.peg.644 and 548485.3.peg.645 | -
cytochrome oxidase bd (ubiquinol-8: 2 protons) | 2 H+ [cytosol] + 0.5 O2 [cytosol] + Ubiquinol-8 [cytosol] → H2O [cytosol] + 2 H+ [extracellular space] + Ubiquinone-8 [cytosol] | several | - | 548485.3.peg.503 and 548485.3.peg.504 and 548485.3.peg.505 and 548485.3.peg.506 | -
hydrogenase (ubiquinone-8: 2 protons) | 2 H+ [cytosol] + Ubiquinone-8 [cytosol] + Hydrogen [cytosol] → 2 H+ [extracellular space] + Ubiquinol-8 [cytosol] | several | - | 548485.3.peg.503 | -
NADH dehydrogenase (ubiquinone-8 ) | H+ + NADH + Ubiquinone-8 → NAD+ + Ubiquinol-8 | cytosol | - | 548485.3.peg.507 | -
NADH dehydrogenase (demethylmenaquinone-8 & 0 protons) | H+ + NADH + 2-Demethylmenaquinone 8 → NAD+ + 2-Demethylmenaquinol 8 | cytosol | - | 548485.3.peg.507 | -
cytochrome oxidase bd (menaquinol-8: 2 protons) | 2 H+ [cytosol] + 0.5 O2 [cytosol] + Menaquinol 8 [cytosol] → H2O [cytosol] + 2 H+ [extracellular space] + Menaquinone 8 [cytosol] | several | - | 548485.3.peg.503 and 548485.3.peg.504 | -
NADH dehydrogenase (menaquinone-8 & 0 protons) | H+ + NADH + Menaquinone 8 → NAD+ + Menaquinol 8 | cytosol | - | 548485.3.peg.507 | -

Genes: 548485.3.peg.638, 548485.3.peg.639, 548485.3.peg.640, 548485.3.peg.641, 548485.3.peg.642, 548485.3.peg.643, 548485.3.peg.644, 548485.3.peg.645, 548485.3.peg.503, 548485.3.peg.504, 548485.3.peg.505, 548485.3.peg.506, 548485.3.peg.507

Subsystem: Energy metabolism